One subsystem of AGORA2 Helicobacter pylori ELS37, a genome-scale metabolic model of Helicobacter pylori ELS37, version 2.01: 12 reactions and 13 genes.
Reactions are grouped by the subsystem they have in other AGORA2 strains.

reaction | equation | compartment | EC | gene rule | PMID
Erythrose 4-phosphate dehydrogenase | D-Erythrose 4-phosphate + H2O + NAD+ ⇌ 4-Phospho-D-erythronate + 2 H+ + NADH | cytoplasm | 1.2.1.72 | 1055527.3.1398.peg or 1055527.3.378.peg | -
Erythronate 4-phosphate (4per) dehydrogenase | 4-Phospho-D-erythronate + NAD+ ⇌ H+ + NADH + 2-Oxo-3-hydroxy-4-phosphobutanoate | cytoplasm | 1.1.1.290 | 1055527.3.278_4.peg or 1055527.3.96_4.peg | -
O-Phospho-4-hydroxy-L-threonine:2-oxoglutarate aminotransferase | L-glutamate + 2-Oxo-3-hydroxy-4-phosphobutanoate ⇌ 2-Oxoglutarate + O-Phospho-4-hydroxy-L-threonine | cytoplasm | 2.6.1.52 | 1055527.3.576.peg | -
4-Hydroxy-L-threonine synthase | H2O + O-Phospho-4-hydroxy-L-threonine → 4-Hydroxy-L-threonine + phosphate | cytoplasm | 4.2.3.1 | WP_001117301.1 or HPELS_RS00520 | -
NAD-dependent threonine 4-phosphate dehydrogenase | NAD+ + O-Phospho-4-hydroxy-L-threonine ⇌ 2-Amino-3-oxo-4-phosphonooxybutyrate + H+ + NADH | cytoplasm | 1.1.1.262 | 1055527.3.1653_6.peg | -
4-hydroxythreonine-4-phosphate dehydrogenase | 2-Amino-3-oxo-4-phosphonooxybutyrate + H+ → 3-Amino-2-oxopropyl phosphate + CO2 | cytoplasm | 1.1.1.262 | HPELS_RS07970 or WP_001075091.1 | -
pyridoxine 5-phosphate synthase | 3-Amino-2-oxopropyl phosphate + 1-deoxy-D-xylulose 5-phosphate → 2 H2O + H+ + Pyridoxine 5-phosphate + phosphate | cytoplasm | 2.6.99.2 | 1055527.3.1652.peg | -
4-(phosphonooxy)threonine:NAD oxidoreductase | NAD+ + O-Phospho-4-hydroxy-L-threonine ⇌ 3-Amino-2-oxopropyl phosphate + CO2 + NADH | cytoplasm | - | HPELS_RS07970 or WP_001075091.1 | -
Pyridoxine biosynthesis glutamine amidotransferase | Glyceraldehyde 3-phosphate + L-glutamine + D-ribulose 5-phosphate(2-) → L-glutamate + 3 H2O + H+ + phosphate + Pyridoxal 5-phosphate | cytoplasm | 2.4.2.- | - | -
Pyridoxamine Kinase | ATP + Pyridoxamine → ADP + H+ + Pyridoxamine 5-phosphate | cytoplasm | 2.7.1.35 | WP_000261754.1 or HPELS_RS04615 | -
Pyridoxal Kinase | ATP + Pyridoxal → ADP + H+ + Pyridoxal 5-phosphate | cytoplasm | 2.7.1.35 | WP_000261754.1 or HPELS_RS04615 | -
Pyridoxine Kinase | ATP + Pyridoxine → ADP + H+ + Pyridoxine 5-phosphate | cytoplasm | 2.7.1.35 | WP_000261754.1 or HPELS_RS04615 | -

Subsystem: Vitamin B6 metabolism